One subsystem of AGORA2 Escherichia coli 1357, a genome-scale metabolic model of Escherichia coli 1357, version 2.01: 33 reactions and 42 genes.

reaction | equation | compartment | EC | gene rule | PMID
6-phospho-beta-glucosidase | Water + Salicin 6-phosphate → 2-(Hydroxymethyl)phenol + D-Glucose 6-phosphate | cytosol | 3.2.1.86 | ECOK1357_RS20705 or ECOK1357_RS05405 or ECOK1357_RS09375 | -
alpha-D-Glucose 6-phosphate ketol-isomerase | D-Glucose 6-phosphate ⇌ beta-D-glucose 6-phosphate | cytosol | 5.3.1.9 | ECOK1357_RS03920 | -
beta-D-Glucose 6-phosphate ketol-isomerase | beta-D-glucose 6-phosphate ⇌ D-Fructose 6-phosphate | cytosol | 5.3.1.9 | ECOK1357_RS03920 | -
Phosphofructokinase | ATP + D-Fructose 6-phosphate → ADP + D-Fructose 1,6-bisphosphate + proton | cytosol | 2.7.1.11 | 670905.3.397_23.peg or 670905.3.4199_22.peg | -
Fructose-Bisphosphate Aldolase | D-Fructose 1,6-bisphosphate ⇌ Dihydroxyacetone phosphate + Glyceraldehyde 3-phosphate | cytosol | 4.1.2.13 | 670905.3.2833_4.peg or 670905.3.3186_5.peg | -
Triose-Phosphate Isomerase | Dihydroxyacetone phosphate ⇌ Glyceraldehyde 3-phosphate | cytosol | 5.3.1.1 | 670905.3.4202_45.peg | -
Glyceraldehyde-3-Phosphate Dehydrogenase | Glyceraldehyde 3-phosphate + Nicotinamide adenine dinucleotide + hydrogenphosphate ⇌ 3-Phospho-D-glyceroyl phosphate + proton + Nicotinamide adenine dinucleotide - reduced | cytosol | 1.2.1.12, 1.2.1.59 | 670905.3.798_11.peg | -
Acylphosphatase | 3-Phospho-D-glyceroyl phosphate + Water → 3-Phospho-D-glycerate + proton + hydrogenphosphate | cytosol | 3.6.1.7 | ECOK1357_RS18070 | -
Phosphoglycerate Kinase | 3-Phospho-D-glycerate + ATP ⇌ 3-Phospho-D-glyceroyl phosphate + ADP | cytosol | 2.7.2.3 | 670905.3.3187_30.peg | -
Phosphoglycerate Mutase | D-Glycerate 2-phosphate ⇌ 3-Phospho-D-glycerate | cytosol | 5.4.2.1, 5.4.2.11, 5.4.2.12 | 670905.3.1523_33.peg or 670905.3.4686_33.peg | -
Fructose-Bisphosphatase | D-Fructose 1,6-bisphosphate + Water → D-Fructose 6-phosphate + hydrogenphosphate | cytosol | 3.1.3.11 | 670905.3.3196_10.peg or 670905.3.4208_10.peg or 670905.3.4523_8.peg | -
Glucose-6-Phosphate Isomerase | D-Glucose 6-phosphate ⇌ D-Fructose 6-phosphate | cytosol | 5.3.1.9 | 670905.3.4309_27.peg | -
phosphoglucomutase | beta D-Glucose 1-phosphate ⇌ beta-D-glucose 6-phosphate | cytosol | 5.4.2.2 | ECOK1357_RS19820 | -
Phosphoglucomutase | D-Glucose 1-phosphate ⇌ D-Glucose 6-phosphate | cytosol | 5.4.2.2, 5.4.2.5, 5.4.2.8 | ECOK1357_RS16505 | -
Salicin 6 phosphate glucohydrolase | Water + Salicin 6-phosphate → 2-(Hydroxymethyl)phenol + beta-D-glucose 6-phosphate | cytosol | 3.2.1.86 | ECOK1357_RS10365 or (ECOK1357_RS09375 or ECOK1357_RS20705 or ECOK1357_RS05405) | -
Arbutin 6-phosphate glucohydrolase | Arbutin 6-phosphate + Water → D-Glucose 6-phosphate + Hydroquinone | cytosol | 3.2.1.86 | ECOK1357_RS09375 or ECOK1357_RS20705 or ECOK1357_RS05405 | -
Arbutin 6-phosphate glucohydrolase | Arbutin 6-phosphate + Water → beta-D-glucose 6-phosphate + Hydroquinone | cytosol | 3.2.1.86 | ECOK1357_RS10365 or (ECOK1357_RS05405 or ECOK1357_RS20705 or ECOK1357_RS09375) | -
Acetyl Coenzyme A Synthetase | Acetate + ATP + Coenzyme A → Acetyl-CoA + AMP + Diphosphate | cytosol | 6.2.1.1 | ECOK1357_RS03705 | -
pyruvate dehydrogenase (dihydrolipoamide) reversible | S-Acetyldihydrolipoamide + Coenzyme A ⇌ Acetyl-CoA + dihydrolipoamide | cytosol | 2.3.1.12 | ECOK1357_RS01630 | -
pyruvate dehydrogenase (dihydrolipoamide dehydrogenase) | dihydrolipoamide + Nicotinamide adenine dinucleotide → proton + lipoamide + Nicotinamide adenine dinucleotide - reduced | cytosol | 1.8.1.4 | ECOK1357_RS01625 or ECOK1357_RS01625 or ECOK1357_RS14735 | -
alcohol dehydrogenase (ethanol) | Ethanol + Nicotinamide adenine dinucleotide ⇌ Acetaldehyde + proton + Nicotinamide adenine dinucleotide - reduced | cytosol | 1.1.1.1, 1.1.1.71 | ECOK1357_RS06045 or ECOK1357_RS19445 or ECOK1357_RS14850 or ECOK1357_RS02755 or ECOK1357_RS20445 | -
6-phospho-beta-glucosidase | 6-Phospho-beta-D-glucosyl-(1,4)-D-glucose + Water → D-Glucose 6-phosphate + D-glucose | cytosol | 3.2.1.86 | ECOK1357_RS09375 or ECOK1357_RS05405 or ECOK1357_RS20705 | -
aldose 1-epimerase (glucose), reversible | beta D-glucose ⇌ D-glucose | cytosol | 5.1.3.3 | ECOK1357_RS16815 | -
Hexokinase (D-Glucose:ATP) | ATP + D-glucose → ADP + D-Glucose 6-phosphate + proton | cytosol | 2.7.1.1, 2.7.1.2 | ECOK1357_RS13550 | -
Enolase | D-Glycerate 2-phosphate ⇌ Water + Phosphoenolpyruvate | cytosol | 4.2.1.11 | 670905.3.3023_3.peg | -
Pyruvate Kinase | ADP + proton + Phosphoenolpyruvate → ATP + Pyruvate | cytosol | 2.7.1.40 | 670905.3.153_36.peg or 670905.3.318_36.peg or 670905.3.493_36.peg | -
L-Lactate Dehydrogenase | L-lactate + Nicotinamide adenine dinucleotide ⇌ proton + Nicotinamide adenine dinucleotide - reduced + Pyruvate | cytosol | 1.1.1.27 | ECOK1357_RS05950 | -
phosphoenolpyruvate synthase | ATP + Water + Pyruvate → AMP + 2 proton + Phosphoenolpyruvate + hydrogenphosphate | cytosol | 2.7.9.2 | ECOK1357_RS21665 | -
fructose-1-phosphate kinase | ATP + D-Fructose 1-phosphate → ADP + D-Fructose 1,6-bisphosphate + proton | cytosol | 2.7.1.56 | unknown gene and ECOK1357_RS12620 | -
Glucose-1-phosphatase, irreversible | D-Glucose 1-phosphate + Water → D-glucose + hydrogenphosphate | cytosol | - | ECOK1357_RS18225 | -
glucose-1-phosphate adenylyltransferase | ATP + D-Glucose 1-phosphate + proton → ADP alpha-D-glucoside(2-) + Diphosphate | cytosol | 2.7.7.27 | ECOK1357_RS06850 and unknown gene | -
ATPD-glucose 6-phosphotransferase | ATP + beta D-glucose → ADP + beta-D-glucose 6-phosphate + proton | cytosol | 2.7.1.1 | ECOK1357_RS13550 | -
Phosphofructokinase | ATP + D-Tagatose 6-phosphate → ADP + proton + D-Tagatose 1,6-biphosphate | cytosol | 2.7.1.11 | (ECOK1357_RS12620 and unknown gene) or ECOK1357_RS04490 | -

Genes: ECOK1357_RS20705, ECOK1357_RS05405, ECOK1357_RS09375, ECOK1357_RS10365, ECOK1357_RS03705, ECOK1357_RS18070, ECOK1357_RS06045, ECOK1357_RS19445, ECOK1357_RS14850, ECOK1357_RS02755, ECOK1357_RS20445, 670905.3.3023_3.peg, 670905.3.2833_4.peg, 670905.3.3186_5.peg, 670905.3.3196_10.peg, 670905.3.4208_10.peg, 670905.3.4523_8.peg, ECOK1357_RS12620, ECOK1357_RS18225, ECOK1357_RS03920, ECOK1357_RS16815, 670905.3.798_11.peg, ECOK1357_RS06850, ECOK1357_RS13550, ECOK1357_RS05950, ECOK1357_RS01630, ECOK1357_RS01625, ECOK1357_RS14735, 670905.3.397_23.peg, 670905.3.4199_22.peg, ECOK1357_RS04490, 670905.3.4309_27.peg, 670905.3.3187_30.peg, 670905.3.1523_33.peg, 670905.3.4686_33.peg, ECOK1357_RS16505, ECOK1357_RS19820, ECOK1357_RS21665, 670905.3.153_36.peg, 670905.3.318_36.peg, 670905.3.493_36.peg, 670905.3.4202_45.peg

Subsystem: Glycolysis/gluconeogenesis